Glutathione metabolism in Blautia faecis
Subsystem of 871665.38 (emmamglass/ProbioticsAndWomensHealth), a genome-scale metabolic model of Blautia faecis. It holds 10 reactions and 7 genes.
The model file names no subsystems; reactions are grouped by the subsystem or pathway that their identifiers have in BiGG, VMH, KEGG or MetaCyc, so a group may be only a fragment of its pathway.
Identifiers like rum:CK1_12380 are KEGG genes, often of other species, which seem to stand in for this genome's matching genes.

reaction | equation | compartment | EC | gene rule | PMID
rxn33806_c: Isocitrate Dehydrogenase (Nadp+) | NADP + Isocitrate -> NADPH + CO2 + 2-Oxoglutarate | cytosol | 1.1.1.42 | rum:CK1_12380 | -
rxn11997_c: (5-Glutamyl)-peptide:amino-acid 5-glutamyltransferase | R-S-Glutathione + H2O <-> R-S-Cysteinylglycine + L-Glutamate | cytosol | 2.3.2.2 | hpaz:K756_11830 | -
rxn33431_c: Glutathione Gamma-Glutamylaminopeptidase | H2O + GSH <-> L-Glutamate + Cys-Gly | cytosol | 2.3.2.2, 3.4.19.13 | hpaz:K756_11830 | -
rxn32991_c: L-cysteinylglycine dipeptidase | Cys-Gly + H2O <-> Glycine + L-Cysteine | cytosol | 3.4.11.1, 3.4.11.2, 3.4.11.23 | ain:Acin_0588 or rum:CK1_07830 | -
rxn31689_c: Cytosol Aminopeptidase | R-S-Cysteinylglycine + H2O <-> Glycine + R-S-Alanine | cytosol | 3.4.11.1, 3.4.11.2, 3.4.11.23 | ain:Acin_0588 or rum:CK1_07830 | -
rxn05952_c: Glutathione:L-Amino-Acid 5-Glutamyltransferase | L-Amino acid + GSH <-> (5-L-Glutamyl)-L-amino acid + Cys-Gly | cytosol | 2.3.2.2 | hpaz:K756_11830 | -
rxn06472_c: (5-L-Glutamyl)-L-amino-acid 5-glutamyltransferase (cyclizing) | (5-L-Glutamyl)-L-amino acid <-> 5-Oxoproline + L-Amino acid | cytosol | 2.3.2.4 | cct:CC1_08810 | -
rxn33349_c: GLUTATHIONE PEROXIDASE 6 | H2O2 + 2 GSH -> 2 H2O + Oxidized glutathione | cytosol | 1.11.1.9 | apm:HIMB5_00006620 | -
rxn12049_c: S-adenosylmethioninamine:cadaverine 3-aminopropyltransferase | Cadaverine + S-Adenosylmethioninamine <-> Aminopropylcadaverine + H+ + 5-Methylthioadenosine | cytosol | 2.5.1.16 | rum:CK1_02260 | -
rxn01981_c: (5-L-Glutamyl)-L-amino-acid 5-glutamyltransferase (cyclizing) | gamma-Glutamylcysteine -> 5-Oxoproline + L-Cysteine | cytosol | 2.3.2.4 | cct:CC1_08810 | -

Genes: rum:CK1_12380, ain:Acin_0588, rum:CK1_07830, hpaz:K756_11830, apm:HIMB5_00006620, rum:CK1_02260, cct:CC1_08810